Path2Models BMID000000141141: Reactions with no subsystem (part 6 of 7)
Organism: Agrobacterium radiobacter (strain K84 / ATCC BAA-868)
938 reactions and 922 genes.

646. MNXR61738_i, EC 3.2.2.21
   DNA + an alkylated nucleobase <-> an alkylated DNA + H2O  (intracellular)
   Genes: MetaCyc_GHU8_1882_MONOMER or MetaCyc_GHU8_3239_MONOMER

647. MNXR61647_i, EC 3.1.21.7
   H2O + DNA <-> a 5'-phospho terminated DNA + a 3'-hydroxy terminated DNA  (intracellular)
   Genes: MetaCyc_GHU8_1873_MONOMER

648. MNXR37948_i, EC 3.1.11.-
   DNA <-> a nucleoside monophosphate  (intracellular)
   Genes: MetaCyc_GHU8_6127_MONOMER or MetaCyc_GHU8_6187_MONOMER or MetaCyc_GHU8_1447_MONOMER

649. MNXR61637_i, EC 3.1.11.6
   H2O + single-stranded DNA <-> a single-stranded oligodeoxyribonucleotide + a nucleoside monophosphate  (intracellular)
   Genes: MetaCyc_GHU8_371_MONOMER or MetaCyc_GHU8_928_MONOMER

650. MNXR37944_i, EC 3.1.13.1
   a tRNA precursor with a 5' extension and a long 3' trailer <-> a tRNA precursor with a 5' extension + a nucleoside monophosphate  (intracellular)
   Genes: MetaCyc_GHU8_1456_MONOMER

651. MNXR24308_i, EC 3.1.26.5
   a tRNA precursor with a 5' extension <-> a single-stranded RNA + an uncharged tRNA  (intracellular)
   Genes: MetaCyc_GHU8_554_MONOMER or MetaCyc_GHU8_2345_MONOMER or MetaCyc_GHU8_3241_MONOMER

652. MNXR24322_i, EC 3.1.26.12
   5S rRNA + 2 a single-stranded RNA <-> 9S rRNA  (intracellular)
   Genes: MetaCyc_GHU8_1488_MONOMER or MetaCyc_GHU8_2345_MONOMER or MetaCyc_GHU8_3241_MONOMER

653. MNXR19663_i, EC 3.1.26.3
   RNase III mRNA processing substrate <-> RNase III processing product mRNA + 2 a single-stranded RNA  (intracellular)
   Genes: MetaCyc_GHU8_1230_MONOMER or MetaCyc_GHU8_2345_MONOMER or MetaCyc_GHU8_3241_MONOMER

654. MNXR24323_i, EC 3.1.26.12
   RNase G degradation substrate mRNA <-> 2 a single-stranded RNA  (intracellular)
   Genes: MetaCyc_GHU8_1488_MONOMER or MetaCyc_GHU8_2345_MONOMER or MetaCyc_GHU8_3241_MONOMER

655. MNXR19661_i, EC 3.1.26.12
   RNase E degradation substrate mRNA <-> a single-stranded RNA  (intracellular)
   Genes: MetaCyc_GHU8_1488_MONOMER or MetaCyc_GHU8_2345_MONOMER or MetaCyc_GHU8_3241_MONOMER

656. MNXR24321_i, EC 3.1.26.12
   RNase E mRNA processing substrate <-> RNase E processing product mRNA + a single-stranded RNA  (intracellular)
   Genes: MetaCyc_GHU8_1488_MONOMER or MetaCyc_GHU8_2345_MONOMER or MetaCyc_GHU8_3241_MONOMER

657. MNXR19665_i, EC 3.1.26.5
   a tRNA precursor with a 5' extension and a short 3' extension <-> a single-stranded RNA + a tRNA precursor with a short 3' extension  (intracellular)
   Genes: MetaCyc_GHU8_554_MONOMER or MetaCyc_GHU8_2345_MONOMER or MetaCyc_GHU8_3241_MONOMER

658. MNXR38000_i, EC 2.7.7.56
   ribonucleoside diphosphate + an uncharged tRNA <-> a tRNA precursor with a short 3' extension + phosphate  (intracellular)
   Genes: MetaCyc_GHU8_482_MONOMER

659. MNXR38002_i, EC 3.1.13.5
   a tRNA precursor with a short 3' extension <-> an uncharged tRNA + a nucleoside monophosphate  (intracellular)
   Genes: MetaCyc_GHU8_115_MONOMER or MetaCyc_GHU8_1330_MONOMER

660. MNXR36946_i, EC 3.6.1.19
   H2O + ribonucleoside triphosphate <-> H(+) + diphosphate(3-) + a nucleoside monophosphate  (intracellular)
   Genes: MetaCyc_GHU8_6167_MONOMER or MetaCyc_GHU8_152_MONOMER or MetaCyc_GHU8_803_MONOMER or MetaCyc_GHU8_1758_MONOMER or MetaCyc_GHU8_2206_MONOMER or MetaCyc_GHU8_2497_MONOMER or MetaCyc_GHU8_2870_MONOMER or MetaCyc_GHU8_3215_MONOMER

661. RXN0-7023
   RNase R degradation substrate RNA: + H2O <-> a nucleoside monophosphate + a diribonucleotide:  (intracellular)
   Genes: MetaCyc_GHU8_1456_MONOMER

662. MNXR36846_i, EC 3.1.11.2
   DNA <-> DNA + a nucleoside monophosphate  (intracellular)
   Genes: MetaCyc_GHU8_1628_MONOMER or MetaCyc_GHU8_3455_MONOMER

663. MNXR61655_i, EC 3.1.26.4
   H2O + a RNA-DNA hybrid <-> DNA + a nucleoside monophosphate  (intracellular)
   Genes: MetaCyc_GHU8_876_MONOMER or MetaCyc_GHU8_963_MONOMER

664. 5'-ribonucleotide phosphohydrolase, EC 3.1.3.31, 3.1.3.5
   H2O + a nucleoside monophosphate <-> ribonucleoside + phosphate  (intracellular)
   Genes: MetaCyc_GHU8_1503_MONOMER or MetaCyc_GHU8_2961_MONOMER

665. 3'-Ribonucleotide phosphohydrolase, EC 3.1.3.31, 3.1.3.6
   H2O + nucleoside 3'-phosphate <-> ribonucleoside + phosphate  (intracellular)
   Genes: MetaCyc_GHU8_1596_MONOMER

666. MNXR61640_i, EC 3.1.13.5
   a nucleoside monophosphate + polynucleotide <-> a tRNA precursor  (intracellular)
   Genes: MetaCyc_GHU8_115_MONOMER or MetaCyc_GHU8_1330_MONOMER

667. MNXR38001_i, EC 3.1.13.5
   a tRNA precursor with a 5' extension and a short 3' extension <-> a tRNA precursor with a 5' extension + a nucleoside monophosphate  (intracellular)
   Genes: MetaCyc_GHU8_115_MONOMER or MetaCyc_GHU8_1330_MONOMER

668. MNXR37999_i, EC 2.7.7.56
   ribonucleoside diphosphate + a tRNA precursor with a 5' extension <-> a tRNA precursor with a 5' extension and a short 3' extension + phosphate  (intracellular)
   Genes: MetaCyc_GHU8_482_MONOMER

669. MNXR24313_i, EC 3.1.26.12
   a polycistronic tRNA precursor <-> a tRNA precursor with a 5' extension and a short 3' extension + a polycistronic tRNA precursor  (intracellular)
   Genes: MetaCyc_GHU8_1488_MONOMER or MetaCyc_GHU8_2345_MONOMER or MetaCyc_GHU8_3241_MONOMER

670. MNXR37998_i, EC 3.1.13.1
   a tRNA precursor with a 5' extension and a long 3' trailer <-> a tRNA precursor with a 5' extension and a short 3' extension + a nucleoside monophosphate  (intracellular)
   Genes: MetaCyc_GHU8_2345_MONOMER or MetaCyc_GHU8_3241_MONOMER

671. MNXR36848_i, EC 3.1.13.1
   a nucleoside monophosphate <-> RNase II degradation substrate mRNA  (intracellular)
   Genes: MetaCyc_GHU8_2345_MONOMER or MetaCyc_GHU8_3241_MONOMER

672. MNXR24306_i, EC 3.1.26.12
   a polycistronic tRNA precursor <-> a polycistronic tRNA precursor + a tRNA precursor with a 5' extension and a long 3' trailer  (intracellular)
   Genes: MetaCyc_GHU8_1488_MONOMER or MetaCyc_GHU8_2345_MONOMER or MetaCyc_GHU8_3241_MONOMER

673. MNXR36914_i, EC 3.2.2.23
   DNA + 2,6-diamino-5-formamido-4-hydroxypyrimidine <-> a DNA containing ring-opened 7-methylguanine + H2O  (intracellular)
   Genes: MetaCyc_GHU8_472_MONOMER

674. MNXR20434_i, EC 2.7.7.42
   ATP + a glutamine synthase <-> diphosphate(3-) + adenylyl-glutamine synthase  (intracellular)
   Genes: MetaCyc_GHU8_1159_MONOMER

675. MNXR22341_i, EC 6.2.1.3
   diphosphate(3-) + AMP + 3-[(3aS,4S,7aS)-7a-methyl-1,5-dioxo-octahydro-1H-inden-4-yl]propanoyl-CoA <-> CoA + ATP + 9,17-dioxo-1,2,3,4,10,19-hexanorandrostan-5-oate  (intracellular)
   Genes: MetaCyc_GHU8_4015_MONOMER or MetaCyc_GHU8_4356_MONOMER or MetaCyc_GHU8_5619_MONOMER or MetaCyc_GHU8_589_MONOMER

676. MNXR20176_i, EC 6.3.4.15
   a biotinylated [BCCP monomer] + diphosphate(3-) + AMP <-> a [biotin-carboxyl-carrier protein monomer] + ATP + biotin  (intracellular)
   Genes: MetaCyc_GHU8_1435_MONOMER

677. MNXR63394_i, EC 2.5.1.-
   diphosphate(3-) + diprenylphlorisobutyrophenone <-> 4-prenylphlorisobutyrophenone + Dimethylallyl diphosphate  (intracellular)
   Genes: MetaCyc_GHU8_6598_MONOMER

678. MNXR64141_i, EC 6.2.1.-
   diphosphate(3-) + AMP + a 3-methyl-branched 2,3,4-saturated fatty acyl-CoA <-> CoA + ATP + a 3-methyl-branched 2,3,4-saturated fatty acid  (intracellular)
   Genes: MetaCyc_GHU8_4015_MONOMER or MetaCyc_GHU8_4356_MONOMER or MetaCyc_GHU8_5619_MONOMER or MetaCyc_GHU8_589_MONOMER

679. MNXR20224_i, EC 6.2.1.22
   acetate + ATP + a [citrate-lyase] (thiol form) <-> diphosphate(3-) + AMP + a [citrate-lyase] (acetyl form)  (intracellular)

680. MNXR19391_i, EC 2.3.1.49
   S-acetylphosphopantotheine(2-) + a [citrate-lyase] (thiol form) <-> D-pantetheine 4'-phosphate + a [citrate-lyase] (acetyl form)  (intracellular)

681. MNXR20227_i, EC 3.1.2.16
   6 H2O + a [citrate-lyase] (acetyl form) <-> 6 acetate + a [citrate-lyase] (thiol form)  (intracellular)

682. O-acetyl-L-homoserine:methanethiol 3-amino-3-carboxypropyltransferase, EC 2.5.1.49, 4.2.99.10
   H(+) + acetate + L-methionine zwitterion <-> methanethiol + O-acetyl-L-homoserine zwitterion  (intracellular)
   Genes: MetaCyc_GHU8_1396_MONOMER or MetaCyc_GHU8_2177_MONOMER

683. RXN-14007
   1-methylthio-xylulose 5-phosphate: C6H11O7PS + 2 H(+) <-> 1-deoxy-D-xylulose 5-phosphate(2-) + methanethiol  (intracellular)

684. MNXR20229_i, EC 2.8.3.10
   citrate + a [citrate-lyase] (acetyl form) <-> a [citrate-lyase] (citryl form) + acetate  (intracellular)
   Genes: MetaCyc_GHU8_3818_MONOMER

685. MNXR20228_i, EC 4.1.3.34
   oxaloacetate + a [citrate-lyase] (acetyl form) <-> a [citrate-lyase] (citryl form)  (intracellular)
   Genes: MetaCyc_GHU8_3818_MONOMER

686. phenyl acetate acetylhydrolase, EC 3.1.1.2
   H2O + phenyl acetate <-> H(+) + acetate + phenol  (intracellular)
   Genes: MetaCyc_GHU8_1740_MONOMER

687. R03979, EC 3.1.8.1
   H2O + aryl dialkyl phosphate <-> phenol + dialkyl phosphate  (intracellular)
   Genes: MetaCyc_GHU8_6040_MONOMER

688. aryl-sulfate sulfohydrolase, EC 3.1.6.1
   H(+) + phenol + sulfate <-> aryl sulfate + H2O  (intracellular)
   Genes: MetaCyc_GHU8_4513_MONOMER or MetaCyc_GHU8_3705_MONOMER

689. MNXR2015_i, EC 6.2.1.3
   diphosphate(3-) + AMP + linoleoyl-CoA(4-) <-> CoA + linoleate + ATP  (intracellular)
   Genes: MetaCyc_GHU8_4015_MONOMER or MetaCyc_GHU8_4356_MONOMER or MetaCyc_GHU8_5619_MONOMER or MetaCyc_GHU8_589_MONOMER

690. MNXR62071_i, EC 2.7.7.19
   ATP + messenger RNA <-> diphosphate(3-) + messenger RNA  (intracellular)
   Genes: MetaCyc_GHU8_2496_MONOMER

691. MNXR14612_i, EC 2.7.7.48, 2.7.7.6
   diphosphate(3-) + RNA <-> RNA + ribonucleoside triphosphate  (intracellular)
   Genes: MetaCyc_GHU8_1516_MONOMER or MetaCyc_GHU8_1517_MONOMER or MetaCyc_GHU8_1547_MONOMER

692. MNXR17217_i, EC 2.7.7.56, 2.7.7.8
   RNA + ribonucleoside diphosphate <-> RNA + phosphate  (intracellular)
   Genes: MetaCyc_GHU8_482_MONOMER or MetaCyc_GHU8_134_MONOMER

693. MNXR61660_i, EC 3.1.27.1, 3.1.27.5
   RNA + H2O <-> a 3' phosphooligonucleotide + nucleoside 3'-phosphate  (intracellular)
   Genes: MetaCyc_GHU8_2345_MONOMER or MetaCyc_GHU8_3241_MONOMER

694. Nucleoside-2',3'-cyclic-phosphate 3'-nucleotidohydrolase, EC 3.1.4.16
   H2O + a nucleoside 2',3'-cyclic phosphate <-> H(+) + nucleoside 3'-phosphate  (intracellular)
   Genes: MetaCyc_GHU8_1596_MONOMER

695. ATP:nucleoside-diphosphate phosphotransferase, EC 2.7.4.6
   H(+) + ATP + ribonucleoside diphosphate <-> ribonucleoside triphosphate + ADP  (intracellular)
   Genes: MetaCyc_GHU8_1307_MONOMER

696. RXN66-483
   a 2-methyl branched 2,3,4-saturated fatty acid: + CoA + ATP <-> a 2-methyl branched 2,3,4-saturated fatty acyl-CoA: + diphosphate(3-) + AMP  (intracellular)
   Genes: MetaCyc_GHU8_4015_MONOMER or MetaCyc_GHU8_4356_MONOMER or MetaCyc_GHU8_5619_MONOMER or MetaCyc_GHU8_589_MONOMER

697. MNXR1994_i, EC 6.2.1.3
   caprate + CoA + ATP <-> diphosphate(3-) + AMP + decanoyl-CoA  (intracellular)
   Genes: MetaCyc_GHU8_4015_MONOMER or MetaCyc_GHU8_4356_MONOMER or MetaCyc_GHU8_5619_MONOMER or MetaCyc_GHU8_589_MONOMER

698. MNXR24126_i
   diphosphate(3-) + AMP + a tRNA 2-thiouridine34 + a [TusE sulfur carrier protein]-L-cysteine <-> a tRNA uridine34 + a [TusE sulfur carrier protein]-S-sulfanylcysteine + ATP  (intracellular)
   Genes: MetaCyc_GHU8_2840_MONOMER

699. MNXR55148_i
   H(+) + ATP + coenzyme gamma-F420-2(4-) <-> H(+) + diphosphate(3-) + coenzyme F390 (adenosine)  (intracellular)
   Genes: MetaCyc_GHU8_6599_MONOMER

700. MNXR63715_i, EC 2.5.1.39
   4-hydroxybenzoate + all-trans-Heptaprenyl diphosphate <-> diphosphate(3-) + 3-heptaprenyl-4-hydroxybenzoate  (intracellular)
   Genes: MetaCyc_GHU8_906_MONOMER or MetaCyc_GHU8_2368_MONOMER

701. MNXR55232_i
   2-Amino-4-hydroxy-6-hydroxymethyl-7,8-dihydropteridine diphosphate + 4-(β-D-ribofuranosyl)aminobenzene-5'-phosphate <-> 2 H(+) + diphosphate(3-) + 7,8-H2pterin-6-yl-methyl-4-(β-D-ribofuranosyl)aminobenzene 5'-phosphate  (intracellular)
   Genes: MetaCyc_GHU8_2044_MONOMER

702. MNXR56197_i, EC 2.5.1.39
   H(+) + diphosphate(3-) + 3-decaprenyl-4-hydroxybenzoate <-> 4-hydroxybenzoate + all-trans-decaprenyl diphosphate  (intracellular)
   Genes: MetaCyc_GHU8_906_MONOMER or MetaCyc_GHU8_2368_MONOMER

703. MNXR21421_i, EC 2.5.1.39
   4-hydroxybenzoate + a polyisoprenyl diphosphate <-> diphosphate(3-) + a 4-hydroxy-3-polyprenylbenzoate  (intracellular)
   Genes: MetaCyc_GHU8_906_MONOMER or MetaCyc_GHU8_2368_MONOMER

704. diphosphate phosphohydrolase, EC 3.6.1.1
   H(+) + 2 phosphate <-> diphosphate(3-) + H2O  (intracellular)
   Genes: MetaCyc_GHU8_3389_MONOMER

705. MNXR64146_i, EC 6.2.1.-
   diphosphate(3-) + AMP + a (R)-2-hydroxy straight chain 2,3,4-saturated fatty acyl CoA <-> CoA + ATP + a (R)-2-hydroxy straight chain 2,3,4-saturated fatty acid  (intracellular)

706. geranylgeranyl-diphosphate:geranylgeranyl-diphosphate geranylgeranyltransferase, EC 2.5.1.-, 2.5.1.99
   2 Geranylgeranyl diphosphate <-> 2 diphosphate(3-) + all-trans-phytoene  (intracellular)
   Genes: MetaCyc_GHU8_1647_MONOMER

707. MNXR55353_i, EC 6.2.1.3
   diphosphate(3-) + (Z)-15-tetracosenoyl-CoA + AMP <-> CoA + ATP + nervonate  (intracellular)
   Genes: MetaCyc_GHU8_4015_MONOMER or MetaCyc_GHU8_4356_MONOMER or MetaCyc_GHU8_5619_MONOMER or MetaCyc_GHU8_589_MONOMER

708. RXN66-484
   pristanate + CoA + ATP <-> pristanoyl-CoA + diphosphate(3-) + AMP  (intracellular)
   Genes: MetaCyc_GHU8_4015_MONOMER or MetaCyc_GHU8_4356_MONOMER or MetaCyc_GHU8_5619_MONOMER or MetaCyc_GHU8_589_MONOMER

709. RXN-13908
   10-formyltetrahydrofolate-4a-carbinolamine: C20H21N7O8 <-> q-10-formyldihydrofolate: C20H19N7O7 + H2O  (intracellular)
   Genes: MetaCyc_GHU8_3402_MONOMER

710. R09093
   (6R)-5,10-methylenetetrahydrofolate + H2O <-> formaldehyde + (6S)-5,6,7,8-tetrahydrofolate  (intracellular)

711. methanol:hydrogen-peroxide oxidoreductase, EC 1.11.1.21, 1.11.1.6, 1.11.1.7
   2 H2O + formaldehyde <-> methanol + hydrogen peroxide  (intracellular)
   Genes: Arad_7339 or Arad_9370

712. MNXR21002_i, EC 3.1.1.1
   H(+) + methanol + indole-3-acetate <-> methyl indole-3-acetate + H2O  (intracellular)
   Genes: MetaCyc_GHU8_6414_MONOMER or MetaCyc_GHU8_6004_MONOMER or MetaCyc_GHU8_3497_MONOMER

713. MNXR62209_i, EC 3.1.1.1
   H2O + methyl (-)-jasmonate <-> H(+) + methanol + jasmonate  (intracellular)
   Genes: MetaCyc_GHU8_6414_MONOMER or MetaCyc_GHU8_6004_MONOMER or MetaCyc_GHU8_3497_MONOMER

714. MNXR24752_i, EC 3.1.1.1
   H(+) + methanol + salicylate <-> methyl salicylate + H2O  (intracellular)
   Genes: MetaCyc_GHU8_6414_MONOMER or MetaCyc_GHU8_6004_MONOMER or MetaCyc_GHU8_3497_MONOMER

715. Bromochloromethane halidohydrolase, EC 3.8.1.1
   H2O + bromochloromethane <-> 2 H(+) + Cl(-) + formaldehyde + bromide  (intracellular)
   Genes: MetaCyc_GHU8_6764_MONOMER

716. MNXR61974_i, EC 2.5.1.18
   H(+) + 2,4-dinitrophenyl-S-glutathione + Cl(-) <-> 1-chloro-2,4-dinitrobenzene + glutathione  (intracellular)
   Genes: MetaCyc_GHU8_6244_MONOMER or MetaCyc_GHU8_6413_MONOMER or MetaCyc_GHU8_4282_MONOMER or MetaCyc_GHU8_5133_MONOMER or MetaCyc_GHU8_5384_MONOMER or MetaCyc_GHU8_5580_MONOMER or MetaCyc_GHU8_5791_MONOMER or MetaCyc_GHU8_416_MONOMER or MetaCyc_GHU8_830_MONOMER or MetaCyc_GHU8_1044_MONOMER or MetaCyc_GHU8_1055_MONOMER or MetaCyc_GHU8_1058_MONOMER or MetaCyc_GHU8_1317_MONOMER or MetaCyc_GHU8_2027_MONOMER or MetaCyc_GHU8_2105_MONOMER or MetaCyc_GHU8_2506_MONOMER or MetaCyc_GHU8_3222_MONOMER or MetaCyc_GHU8_3646_MONOMER

717. MNXR23659_i, EC 2.3.2.2
   hypoglycin A + glutathione <-> hypoglycin B + L-cysteinylglycine  (intracellular)
   Genes: MetaCyc_GHU8_4141_MONOMER or MetaCyc_GHU8_5146_MONOMER or MetaCyc_GHU8_5153_MONOMER or MetaCyc_GHU8_5347_MONOMER or MetaCyc_GHU8_2780_MONOMER

718. MNXR63158_i, EC 2.5.1.18
   glutathione + 4-hydroxynon-2-enal <-> 4-hydroxy-2-nonenal-glutathione conjugate  (intracellular)
   Genes: MetaCyc_GHU8_6244_MONOMER or MetaCyc_GHU8_6413_MONOMER or MetaCyc_GHU8_4282_MONOMER or MetaCyc_GHU8_5133_MONOMER or MetaCyc_GHU8_5384_MONOMER or MetaCyc_GHU8_5580_MONOMER or MetaCyc_GHU8_5791_MONOMER or MetaCyc_GHU8_416_MONOMER or MetaCyc_GHU8_830_MONOMER or MetaCyc_GHU8_1044_MONOMER or MetaCyc_GHU8_1055_MONOMER or MetaCyc_GHU8_1058_MONOMER or MetaCyc_GHU8_1317_MONOMER or MetaCyc_GHU8_2027_MONOMER or MetaCyc_GHU8_2105_MONOMER or MetaCyc_GHU8_2506_MONOMER or MetaCyc_GHU8_3222_MONOMER or MetaCyc_GHU8_3646_MONOMER

719. MNXR23095_i
   glutathione + intracellular S0 <-> S-sulfanylglutathionate(1-)  (intracellular)

720. MNXR37333_i
   2 H(+) + 2 S-sulfanylglutathionate(1-) <-> bisorganyltrisulfane + hydrogen sulfide  (intracellular)

721. MNXR63944_i, EC 2.8.1.-
   H(+) + thioredoxin disulfide + HSO(3)(-) + hydrogen sulfide <-> thioredoxin + trioxidosulfanidosulfate(1-)  (intracellular)
   Genes: MetaCyc_GHU8_1603_MONOMER

722. MNXR63596_i, EC 1.8.4.11
   thioredoxin + a protein-L-methionine-(S)-S-oxide <-> thioredoxin disulfide + H2O + L-methionine zwitterion  (intracellular)
   Genes: MetaCyc_GHU8_1027_MONOMER or MetaCyc_GHU8_3148_MONOMER

723. MNXR61474_i, EC 1.8.4.12
   thioredoxin + a protein-L-methionine-(R)-S-oxide <-> thioredoxin disulfide + H2O + L-methionine zwitterion  (intracellular)
   Genes: MetaCyc_GHU8_1026_MONOMER or MetaCyc_GHU8_3148_MONOMER

724. 2'-Deoxyribonucleoside diphosphate:oxidized-thioredoxin 2'-oxidoreductase, EC 1.17.4.1
   thioredoxin + ribonucleoside diphosphate <-> thioredoxin disulfide + H2O + 2'-deoxyribonucleoside diphosphate  (intracellular)
   Genes: MetaCyc_GHU8_4842_MONOMER or MetaCyc_GHU8_4843_MONOMER or MetaCyc_GHU8_1580_MONOMER

725. MNXR64198_i
   thioredoxin <-> thioredoxin disulfide + 2 e(-)  (intracellular)

726. MNXR37478_i
   a DsrC protein with an intramolecular disulfide bond + hydrogen sulfide <-> [DsrC] persulfide  (intracellular)

727. MNXR21811_i, EC 1.8.99.1
   3 H2O + [DsrC] persulfide <-> HSO(3)(-) + a DsrC protein with an intramolecular disulfide bond  (intracellular)
   Genes: MetaCyc_GHU8_2942_MONOMER

728. MNXR23192_i
   H(+) + HSO(3)(-) <-> HSO(3)(-)  (intracellular)

729. MNXR20437_i, EC 2.5.1.18
   glutathione + RX <-> HX + a glutathione-toxin conjugate  (intracellular)
   Genes: MetaCyc_GHU8_6244_MONOMER or MetaCyc_GHU8_6413_MONOMER or MetaCyc_GHU8_4282_MONOMER or MetaCyc_GHU8_5133_MONOMER or MetaCyc_GHU8_5384_MONOMER or MetaCyc_GHU8_5580_MONOMER or MetaCyc_GHU8_5791_MONOMER or MetaCyc_GHU8_416_MONOMER or MetaCyc_GHU8_830_MONOMER or MetaCyc_GHU8_1044_MONOMER or MetaCyc_GHU8_1055_MONOMER or MetaCyc_GHU8_1058_MONOMER or MetaCyc_GHU8_1317_MONOMER or MetaCyc_GHU8_2027_MONOMER or MetaCyc_GHU8_2105_MONOMER or MetaCyc_GHU8_2506_MONOMER or MetaCyc_GHU8_3222_MONOMER or MetaCyc_GHU8_3646_MONOMER

730. Itaconate:CoA ligase (GDP-forming), EC 6.2.1.4
   H(+) + CoA + itaconate(2-) + GTP <-> itaconyl-CoA(5-) + GDP(2-) + phosphate  (intracellular)
   Genes: MetaCyc_GHU8_3362_MONOMER or MetaCyc_GHU8_3364_MONOMER

731. MNXR61898_i, EC 2.4.1.29
   GDP(2-) + a 1,4-β-D-glucan <-> cellulose + GDP-D-glucose  (intracellular)
   Genes: MetaCyc_GHU8_4339_MONOMER or MetaCyc_GHU8_6175_MONOMER or MetaCyc_GHU8_6176_MONOMER

732. MNXR49662_i, EC 3.2.1.4
   cellodextrin <-> cellulose + H2O  (intracellular)
   Genes: MetaCyc_GHU8_4342_MONOMER or MetaCyc_GHU8_6177_MONOMER or MetaCyc_GHU8_2339_MONOMER

733. MNXR61899_i, EC 2.4.1.12
   cellulose + UDP <-> cellulose + UDP-D-glucose(2-)  (intracellular)
   Genes: MetaCyc_GHU8_4339_MONOMER or MetaCyc_GHU8_6175_MONOMER or MetaCyc_GHU8_6176_MONOMER

734. MNXR63367_i, EC 2.4.1.11
   a glucosylated glycogenin + UDP <-> a glucosylated glycogenin + UDP-D-glucose(2-)  (intracellular)
   Genes: MetaCyc_GHU8_3004_MONOMER

735. MNXR22897_i, EC 2.4.1.18
   glycogen <-> a glucosylated glycogenin  (intracellular)
   Genes: MetaCyc_GHU8_3002_MONOMER

736. MNXR61575_i, EC 2.4.1.36
   H(+) + alpha-D-glucose 6-phosphate(2-) + GDP-D-glucose <-> H(+) + GDP(2-) + alpha,alpha-trehalose 6-phosphate(2-)  (intracellular)
   Genes: MetaCyc_GHU8_451_MONOMER

737. MNXR62473_i, EC 2.4.1.252
   H(+) + β-D-glucosyl-(1,4)-α-D-glucosyl-diphosphoundecaprenol + GDP-alpha-D-mannose <-> H(+) + α-D-mannosyl-(1,3)-β-D-glucosyl-(1,4)-α-D-glucosyl-diphosphoundecaprenol + GDP(2-)  (intracellular)
   Genes: MetaCyc_GHU8_5705_MONOMER or MetaCyc_GHU8_3519_MONOMER

738. MNXR62475_i, EC 2.4.1.264
   H(+) + UDP + β-D-glucuronate-(1,2)-α-D-mannosyl-(1,3)-β-D-glucosyl-(1,4)-α-D-glucosyl-diphosphoundecaprenol <-> α-D-mannosyl-(1,3)-β-D-glucosyl-(1,4)-α-D-glucosyl-diphosphoundecaprenol + UDP-alpha-D-glucuronate(3-)  (intracellular)
   Genes: MetaCyc_GHU8_2381_MONOMER

739. MNXR63988_i, EC 1.17.4.-
   H2O + dGDP + an oxidized NrdH glutaredoxin-like protein <-> GDP(2-) + a reduced NrdH glutaredoxin-like protein  (intracellular)

740. MNXR63987_i, EC 1.17.4.-
   H2O + dADP + an oxidized NrdH glutaredoxin-like protein <-> ADP + a reduced NrdH glutaredoxin-like protein  (intracellular)

741. MNXR62119_i, EC 1.17.4.-
   CDP + an oxidized NrdH glutaredoxin-like protein <-> H2O + dCDP + a reduced NrdH glutaredoxin-like protein  (intracellular)

742. MNXR63986_i, EC 1.17.4.-
   UDP + a reduced NrdH glutaredoxin-like protein <-> H2O + dUDP + an oxidized NrdH glutaredoxin-like protein  (intracellular)

743. RXN-14063
   adenosylcobinamide + GTP <-> adenosylcobinamide phosphate(1-) + GDP(2-) + H(+)  (intracellular)
   Genes: MetaCyc_GHU8_2170_MONOMER

744. MNXR61609_i, EC 2.7.1.156
   H(+) + a purine diphosphate + adenosylcobinamide phosphate(1-) <-> a purine triphosphate + adenosylcobinamide  (intracellular)
   Genes: MetaCyc_GHU8_2170_MONOMER

745. MNXR22870_i, EC 2.4.1.-
   H(+) + alpha,alpha-trehalose 6-phosphate(2-) + ADP <-> alpha-D-glucose 6-phosphate(2-) + ADP-D-glucose  (intracellular)
   Genes: MetaCyc_GHU8_451_MONOMER

746. MNXR61972_i, EC 2.4.1.21
   ADP + alpha-D-glucose <-> ADP-D-glucose + alpha-D-glucose  (intracellular)
   Genes: MetaCyc_GHU8_3004_MONOMER

747. MNXR62020_i, EC 3.2.1.20
   H2O + alpha-D-glucose <-> alpha-D-glucose + alpha-D-glucose  (intracellular)
   Genes: MetaCyc_GHU8_733_MONOMER or MetaCyc_GHU8_2546_MONOMER

748. MNXR63373_i, EC 2.4.1.18
   alpha-D-glucose <-> starch  (intracellular)
   Genes: MetaCyc_GHU8_3002_MONOMER

749. MNXR14493_i, EC 3.2.1.107, 3.2.1.20, 3.2.1.22, 3.2.1.48, 3.2.1.84
   H2O + alpha-maltose <-> 2 alpha-D-glucose  (intracellular)
   Genes: MetaCyc_GHU8_733_MONOMER or MetaCyc_GHU8_2546_MONOMER

750. MNXR61970_i, EC 2.4.1.18
   alpha-D-glucose <-> glycogen  (intracellular)
   Genes: MetaCyc_GHU8_3002_MONOMER

751. MNXR37145_i, EC 2.4.1.1
   alpha-maltotetraose + alpha-D-glucose 1-phosphate(2-) <-> glycogen + phosphate  (intracellular)
   Genes: MetaCyc_GHU8_3001_MONOMER

752. MNXR61973_i, EC 2.4.1.1
   limit dextrin + alpha-D-glucose 1-phosphate(2-) <-> glycogen + phosphate  (intracellular)
   Genes: MetaCyc_GHU8_3001_MONOMER

753. MNXR63885_i, EC 2.4.1.1
   phosphate + alpha-D-glucose <-> alpha-D-glucose 1-phosphate(2-) + alpha-D-glucose  (intracellular)
   Genes: MetaCyc_GHU8_3001_MONOMER

754. MNXR14470_i, EC 3.2.1.-, 3.2.1.20, 3.2.1.3
   H2O + nigerose <-> 2 alpha-D-glucose  (intracellular)
   Genes: MetaCyc_GHU8_2339_MONOMER

755. D-Glucose-1-phosphate phosphohydrolase, EC 3.1.3.10
   H2O + alpha-D-glucose 1-phosphate(2-) <-> D-glucopyranose + phosphate  (intracellular)

756. MNXR61962_i, EC 5.3.1.5
   D-glucopyranose <-> keto-D-fructose  (intracellular)
   Genes: MetaCyc_GHU8_6516_MONOMER or MetaCyc_GHU8_3055_MONOMER

757. MNXR61950_i, EC 2.7.1.69
   H2O + a [protein]-L-histidine + D-fructofuranose 1-phosphate(2-) <-> keto-D-fructose + 3'-phospho-L-histidine  (intracellular)

758. MNXR37417_i, EC 2.7.1.4
   H(+) + ADP + beta-D-fructofuranose 6-phosphate(2-) <-> keto-D-fructose + ATP  (intracellular)
   Genes: MetaCyc_GHU8_6518_MONOMER or MetaCyc_GHU8_5402_MONOMER or MetaCyc_GHU8_5904_MONOMER or MetaCyc_GHU8_587_MONOMER

759. MNXR61610_i, EC 2.7.1.69
   sucrose + 3'-phospho-L-histidine <-> a [protein]-L-histidine + sugar phosphate  (intracellular)
   Genes: MetaCyc_GHU8_5780_MONOMER or MetaCyc_GHU8_34_MONOMER

760. MNXR62005_i, EC 2.7.1.69
   3'-phospho-L-histidine + alpha-lactose <-> lactose 6-phosphate + a [protein]-L-histidine  (intracellular)
   Genes: MetaCyc_GHU8_5780_MONOMER or MetaCyc_GHU8_34_MONOMER

761. 1,4-alpha-D-Glucan:orthophosphate alpha-D-glucosyltransferase, EC 2.4.1.1
   linear maltodextrin + phosphate <-> linear maltodextrin + alpha-D-glucose 1-phosphate(2-)  (intracellular)
   Genes: MetaCyc_GHU8_3001_MONOMER

762. MNXR37313_i
   beta-D-glucose 1-phosphate(2-) <-> alpha-D-glucose 1-phosphate(2-)  (intracellular)

763. MNXR39737_i, EC 2.4.1.1
   alpha-maltotriose + alpha-D-glucose 1-phosphate(2-) <-> alpha-maltotetraose + phosphate  (intracellular)
   Genes: MetaCyc_GHU8_3001_MONOMER

764. MNXR63884_i, EC 3.2.1.33
   H2O + limit dextrin <-> alpha-maltotetraose + a debranched limit dextrin  (intracellular)
   Genes: MetaCyc_GHU8_3006_MONOMER

765. MNXR19762_i, EC 3.2.1.33
   beta-D-glucose + a debranched limit dextrin <-> a limit dextrin with short branches + H2O  (intracellular)

766. MNXR63669_i, EC 2.4.1.25
   limit dextrin <-> a limit dextrin with short branches  (intracellular)

767. MNXR37839_i, EC 2.4.1.1
   alpha-D-glucose 1-phosphate(2-) <-> a debranched limit dextrin + phosphate  (intracellular)
   Genes: MetaCyc_GHU8_3001_MONOMER

768. MNXR37560_i, EC 2.4.1.1
   a linear malto-oligosaccharide + phosphate <-> a linear malto-oligosaccharide + alpha-D-glucose 1-phosphate(2-)  (intracellular)
   Genes: MetaCyc_GHU8_3001_MONOMER

769. MNXR37629_i, EC 2.4.1.1
   a long-linear glucan + phosphate <-> a long-linear glucan + alpha-D-glucose 1-phosphate(2-)  (intracellular)
   Genes: MetaCyc_GHU8_3001_MONOMER

770. MNXR64040_i, EC 1.1.1.100
   H(+) + a cis,cis-delta7,19-3-oxo-C38:2-[acp] + NADPH <-> a cis,cis-delta7,19-3-hydroxyC38:2-[acp] + NADP(+)  (intracellular)
   Genes: MetaCyc_GHU8_6590_MONOMER or MetaCyc_GHU8_4253_MONOMER or MetaCyc_GHU8_4254_MONOMER or MetaCyc_GHU8_6092_MONOMER or MetaCyc_GHU8_863_MONOMER or MetaCyc_GHU8_1171_MONOMER or MetaCyc_GHU8_1409_MONOMER or MetaCyc_GHU8_2888_MONOMER or MetaCyc_GHU8_3464_MONOMER or MetaCyc_GHU8_3825_MONOMER

771. MNXR21510_i, EC 1.1.1.100
   H(+) + a 3-oxo-pimelyl-[acp] methyl ester + NADPH <-> a 3R-hydroxypimelyl-[acp] methyl ester + NADP(+)  (intracellular)
   Genes: MetaCyc_GHU8_6590_MONOMER or MetaCyc_GHU8_4253_MONOMER or MetaCyc_GHU8_4254_MONOMER or MetaCyc_GHU8_6092_MONOMER or MetaCyc_GHU8_863_MONOMER or MetaCyc_GHU8_1171_MONOMER or MetaCyc_GHU8_1409_MONOMER or MetaCyc_GHU8_2888_MONOMER or MetaCyc_GHU8_3464_MONOMER or MetaCyc_GHU8_3825_MONOMER

772. MNXR37108_i, EC 6.3.2.17
   a tetrahydrofolate-glutamate + ATP + L-glutamate <-> a tetrahydrofolate-glutamate + ADP + phosphate  (intracellular)
   Genes: MetaCyc_GHU8_25_MONOMER or MetaCyc_GHU8_2124_MONOMER

773. MNXR37935_i, EC 6.3.2.17
   a 5,10-methylene-tetrahydrofolate + ATP + L-glutamate <-> a 5,10-methylene-tetrahydrofolate + ADP + phosphate  (intracellular)
   Genes: MetaCyc_GHU8_25_MONOMER or MetaCyc_GHU8_2124_MONOMER

774. MNXR20332_i, EC 5.3.3.8
   a cis-3-enoyl-CoA <-> a trans-2-enoyl-CoA  (intracellular)
   Genes: MetaCyc_GHU8_647_MONOMER

775. MNXR21667_i, EC 2.4.2.1
   5'-chloro-5'-deoxyadenosine + phosphate <-> 5-chloro-5-deoxyribose 1-phosphate + adenine  (intracellular)
   Genes: MetaCyc_GHU8_277_MONOMER

776. MNXR24137_i, EC 3.2.2.27
   uracil + an AP(apurinic or apyrimidinic) site created by glycosylic bond cleavage <-> a DNA with uracil  (intracellular)
   Genes: MetaCyc_GHU8_2114_MONOMER or MetaCyc_GHU8_2749_MONOMER

777. MNXR21191_i, EC 3.2.2.28
   uracil + a DNA containing abasic site <-> a DNA containing a mismatch + H2O  (intracellular)
   Genes: MetaCyc_GHU8_392_MONOMER

778. MNXR21192_i, EC 3.2.2.29
   thymine + a DNA containing abasic site <-> a DNA containing a mismatch + H2O  (intracellular)
   Genes: MetaCyc_GHU8_392_MONOMER

779. RXN-14029
   a purine 2'-deoxyribonucleoside: + phosphate <-> purine nucleobase + 2-deoxy-alpha-D-ribose 1-phosphate(2-)  (intracellular)
   Genes: MetaCyc_GHU8_277_MONOMER

780. MNXR37237_i, EC 2.4.2.1
   purine ribonucleoside + phosphate <-> alpha-D-ribose 1-phosphate(2-) + purine nucleobase  (intracellular)
   Genes: MetaCyc_GHU8_277_MONOMER

781. MNXR21031_i
   (5-hydroxyindol-3-yl)acetaldehyde + L-cysteine zwitterion <-> 5-hydroxyindole thiazolidine carboxylate + H2O  (intracellular)

782. MNXR24160_i, EC 2.8.1.7
   L-cysteine zwitterion + an L-cysteine desulfurase <-> L-alanine zwitterion + an [L-cysteine desulfurase]-S-sulfanyl-L-cysteine  (intracellular)

783. MNXR22265_i
   AMP + an L-cysteine desulfurase + a thiocarboxy-adenylated-[ThiS-Protein] <-> an [L-cysteine desulfurase]-S-sulfanyl-L-cysteine + a carboxy-adenylated-[ThiS sulfur-carrier protein]  (intracellular)

784. MNXR24016_i
   a ThiI sulfur-carrier protein + AMP + a thiocarboxy-adenylated-[ThiS-Protein] <-> a [ThiI sulfur-carrier protein]-S-sulfanylcysteine + a carboxy-adenylated-[ThiS sulfur-carrier protein]  (intracellular)

785. MNXR49832_i, EC 2.8.1.7
   L-cysteine zwitterion + a [ThiI sulfur-carrier protein]-L-cysteine <-> a [ThiI sulfur-carrier protein]-S-sulfanylcysteine + L-alanine zwitterion  (intracellular)

786. MNXR23025_i, EC 3.2.1.21
   H2O + cis-beta-D-glucosyl-2-hydroxycinnamate <-> beta-D-glucose + cis-2-coumarate  (intracellular)
   Genes: MetaCyc_GHU8_3975_MONOMER or MetaCyc_GHU8_5999_MONOMER or MetaCyc_GHU8_6067_MONOMER or MetaCyc_GHU8_3046_MONOMER